One subsystem of Path2Models BMID000000142207, a genome-scale metabolic model of Anabaena sp. 90: 3 reactions and 3 genes.
The model assigns no subsystems; reactions are grouped by the KEGG pathway of their KEGG reaction, so a group may be only a fragment of its pathway. Arrows are two-way because the pipeline did not curate directions.

reaction | equation | compartment | EC | gene rule | PMID
L-tyrosine:2-oxoglutarate aminotransferase | 2-oxoglutarate + L-tyrosine zwitterion <=> 3-(4-hydroxyphenyl)pyruvate + L-glutamate | intracellular | 2.6.1.1, 2.6.1.5, 2.6.1.57, 2.6.1.9 | ANA_C11031 or ANA_C11792 | -
L-Tyrosine:oxygen oxidoreductase (deaminating) | H(+) + H2O + dioxygen + L-tyrosine zwitterion <=> H(+) + NH4(+) + 3-(4-hydroxyphenyl)pyruvate + hydrogen peroxide | intracellular | 1.4.3.2 | ANA_C11031 or ANA_C11792 | -
4-(2-Aminoethyl)-1,2-benzenediol:oxygen oxidoreductase(deaminating)(flavin-containing) | H2O + dopamine + dioxygen <=> 3,4-dihydroxyphenylacetaldehyde + NH4(+) + hydrogen peroxide | intracellular | 1.4.3.21, 1.4.3.4, 1.4.3.6, 1.4.9.2 | ANA_C12068 | -

Subsystem: Isoquinoline alkaloid biosynthesis